# Nucleotide metabolism - Dellaglioa kimchii
KEGG pathway dki01232
Organism: Dellaglioa kimchii (Prokaryotes > Bacteria > Bacilli > Dellaglioa)
Derived from the reference map by orthology, which does not show that the pathway is active here.
Only part of this genome's gene assignments is listed here.
Class: Pathway map

[Deoxyribonucleotide biosynthesis, ADP/GDP/CDP/UDP => dATP/dGTP/dCTP/dUTP (module M00053, partly present)]
1) ADP => dADP. dADP + Thioredoxin disulfide + H2O <=> Thioredoxin + ADP (R02017, EC 1.17.4.1). Catalysed by ribonucleoside-diphosphate reductase alpha chain: nrdE (ACE83Q_04405); ribonucleoside-diphosphate reductase beta chain: nrdF (ACE83Q_04410).
2) dADP <=> dATP. Reaction R01137.
3) New starting compound: GDP => dGDP. dGDP + Thioredoxin disulfide + H2O <=> GDP + Thioredoxin (R02019, EC 1.17.4.1). Catalysed by ribonucleoside-diphosphate reductase alpha chain: nrdE; ribonucleoside-diphosphate reductase beta chain: nrdF.
4) dGDP <=> dGTP. Reaction R01857.
5) New starting compound: CDP => dCDP. dCDP + Thioredoxin disulfide + H2O <=> Thioredoxin + CDP (R02024, EC 1.17.4.1). Catalysed by ribonucleoside-diphosphate reductase alpha chain: nrdE; ribonucleoside-diphosphate reductase beta chain: nrdF.
6) dCDP <=> dCTP. Reaction R02326.
7) New starting compound: UDP <=> dUDP. dUDP + Thioredoxin disulfide + H2O <=> Thioredoxin + UDP (R02018, EC 1.17.4.1). Catalysed by ribonucleoside-diphosphate reductase alpha chain: nrdE; ribonucleoside-diphosphate reductase beta chain: nrdF.
8) dUDP <=> dUTP. Reaction R02331.

[Further reactions]
* dTMP => dTDP. ATP + dTMP <=> ADP + dTDP (R02094, EC 2.7.4.9). Catalysed by dTMP kinase: tmk (ACE83Q_04355).
* N6-(1,2-Dicarboxyethyl)-AMP => AMP. N6-(1,2-Dicarboxyethyl)-AMP <=> Fumarate + AMP (R01083, EC 4.3.2.2). Catalysed by adenylosuccinate lyase: purB (ACE83Q_02505).
* Xanthosine 5'-phosphate => GMP. ATP + Xanthosine 5'-phosphate + Ammonia <=> AMP + Diphosphate + GMP (R01230, EC 6.3.5.2). Catalysed by GMP synthase (glutamine-hydrolysing): guaA (ACE83Q_05010).
* Xanthosine 5'-phosphate => GMP. ATP + Xanthosine 5'-phosphate + L-Glutamine + H2O <=> AMP + Diphosphate + GMP + L-Glutamate (R01231, EC 6.3.5.2). Catalysed by GMP synthase (glutamine-hydrolysing): guaA.
* UMP <=> UDP. ATP + UMP <=> ADP + UDP (R00158, EC 2.7.4.22). Catalysed by uridylate kinase: pyrH (ACE83Q_01880).
* Adenine => Hypoxanthine. Adenine + H2O <=> Hypoxanthine + Ammonia (R01244, EC 3.5.4.2). Catalysed by adenine deaminase: ACE83Q_05590.
* Hypoxanthine => IMP. IMP + Diphosphate <=> Hypoxanthine + 5-Phospho-alpha-D-ribose 1-diphosphate (R01132, EC 2.4.2.8). Catalysed by hypoxanthine phosphoribosyltransferase: hpt (ACE83Q_04710).
* GMP => IMP. IMP + Ammonia + NADP+ <=> GMP + NADPH + H+ (R01134, EC 1.7.1.7). Catalysed by GMP reductase: guaC (ACE83Q_03960).
* Guanine => GMP. GMP + Diphosphate <=> Guanine + 5-Phospho-alpha-D-ribose 1-diphosphate (R01229, EC 2.4.2.8). Catalysed by hypoxanthine phosphoribosyltransferase: hpt.
* Cytosine => Uracil. Cytosine + H2O <=> Uracil + Ammonia (R00974, EC 3.5.4.1). Catalysed by cytosine/creatinine deaminase: codA (ACE83Q_05715).
* Uracil => UMP. UMP + Diphosphate <=> Uracil + 5-Phospho-alpha-D-ribose 1-diphosphate (R00966, EC 2.4.2.9). Catalysed by uracil phosphoribosyltransferase: upp (ACE83Q_01105); pyrimidine operon attenuation protein / uracil phosphoribosyltransferase: pyrR (ACE83Q_02435).
* Uridine => UMP. ATP + Uridine <=> ADP + UMP (R00964, EC 2.7.1.48). Catalysed by uridine kinase: udk (ACE83Q_00045).
* Uridine => UMP. GTP + Uridine <=> GDP + UMP (R00968, EC 2.7.1.48). Catalysed by uridine kinase: udk.
* Uridine => Uracil. Uridine + H2O <=> Uracil + D-Ribose (R01080, EC 3.2.2.3, 3.2.2.8). Catalysed by pyrimidine-specific ribonucleoside hydrolase: rihA (ACE83Q_05970).
* Cytidine => CMP. ATP + Cytidine <=> ADP + CMP (R00513, EC 2.7.1.48). Catalysed by uridine kinase: udk.
* CMP <=> CDP. ATP + CMP <=> ADP + CDP (R00512, EC 2.7.4.25). Catalysed by CMP/dCMP kinase: cmk (ACE83Q_02210).
* Cytidine => CMP. GTP + Cytidine <=> GDP + CMP (R00517, EC 2.7.1.48). Catalysed by uridine kinase: udk.
* Cytidine => Cytosine. Cytidine + H2O <=> Cytosine + D-Ribose (R02137, EC 3.2.2.8). Catalysed by pyrimidine-specific ribonucleoside hydrolase: rihA.
* dUMP => dUDP. ATP + dUMP <=> ADP + dUDP (R02098, EC 2.7.4.9). Catalysed by dTMP kinase: tmk.
* dCMP <=> dCDP. ATP + dCMP <=> ADP + dCDP (R01665, EC 2.7.4.25). Catalysed by CMP/dCMP kinase: cmk.
* Xanthine => Xanthosine 5'-phosphate. Xanthosine 5'-phosphate + Diphosphate <=> Xanthine + 5-Phospho-alpha-D-ribose 1-diphosphate (R02142, EC 2.4.2.8). Catalysed by hypoxanthine phosphoribosyltransferase: hpt.
* ATP => dATP. ATP + Formate <=> dATP + CO2 + H2O (R11634, EC 1.1.98.6). Catalysed by ribonucleoside-triphosphate reductase (formate): nrdD (ACE83Q_04070).
* GTP => dGTP. GTP + Formate <=> dGTP + CO2 + H2O (R11633, EC 1.1.98.6). Catalysed by ribonucleoside-triphosphate reductase (formate): nrdD.
* UTP => dUTP. UTP + Formate <=> dUTP + CO2 + H2O (R11635, EC 1.1.98.6). Catalysed by ribonucleoside-triphosphate reductase (formate): nrdD.
* CTP => dCTP. CTP + Formate <=> dCTP + CO2 + H2O (R11636, EC 1.1.98.6). Catalysed by ribonucleoside-triphosphate reductase (formate): nrdD.
